AGORA2 Campylobacter jejuni subsp jejuni 53161: Phenylalanine metabolism
Organism: Campylobacter jejuni subsp jejuni 53161
11 reactions and 15 genes.

1. 3-deoxy-D-arabino-heptulosonate 7-phosphate synthetase (DDPA), EC 4.1.2.15
   D-Erythrose 4-phosphate + Water + Phosphoenolpyruvate -> 2-Dehydro-3-deoxy-D-arabino-heptonate 7-phosphate + hydrogenphosphate  (cytosol)
   Genes: unknown genes and CJE14_RS03875
   MetaNetX MNXR1486

2. 3-dehydroquinate synthase (DHQS), EC 4.2.3.4
   2-Dehydro-3-deoxy-D-arabino-heptonate 7-phosphate -> 3-Dehydroquinate + hydrogenphosphate  (cytosol)
   Genes: CJE14_RS01245
   MetaNetX MNXR1594

3. 3-dehydroquinate dehydratase, irreversible (DHQTi), EC 4.2.1.10
   3-Dehydroquinate -> 3-Dehydroshikimate + Water  (cytosol)
   Genes: CJE14_RS04800 or WP_002852001.1
   MetaNetX MNXR55233

4. shikimate dehydrogenase (SHK3Dr), EC 1.1.1.25
   3-Dehydroshikimate + proton + Nicotinamide adenine dinucleotide phosphate - reduced <-> Nicotinamide adenine dinucleotide phosphate + Shikimate  (cytosol)
   Genes: CJE14_RS05705 or WP_002858718.1
   MetaNetX MNXR55917

5. shikimate kinase (SHKK), EC 2.7.1.71
   ATP + Shikimate -> ADP + proton + Shikimate 5-phosphate  (cytosol)
   Genes: 889220.3.1617_1.peg
   MetaNetX MNXR4842

6. 3-phosphoshikimate 1-carboxyvinyltransferase (PSCVT), EC 2.5.1.19
   Phosphoenolpyruvate + Shikimate 5-phosphate <-> 5-O-(1-Carboxyvinyl)-3-phosphoshikimate + hydrogenphosphate  (cytosol)
   MetaNetX MNXR4464

7. chorismate synthase (CHORS), EC 4.2.3.5
   5-O-(1-Carboxyvinyl)-3-phosphoshikimate -> chorismate + hydrogenphosphate  (cytosol)
   Genes: 889220.3.1371_9.peg
   MetaNetX MNXR1160

8. chorismate mutase (CHORM), EC 5.4.99.5
   chorismate -> Prephenate  (cytosol)
   Genes: 889220.3.529_10_13.peg
   MetaNetX MNXR1159

9. L-arogenate:2-oxoglutarate aminotransferase (LARGNAT), EC 2.6.1.57
   L-Arogenate + Oxaloacetate <-> L-aspartate + Prephenate  (cytosol)
   Genes: 889220.3.1174_21.peg or 889220.3.1217_20.peg or 889220.3.1218_20.peg or 889220.3.1219_20.peg or 889220.3.332_21.peg or 889220.3.530_17_20.peg or 889220.3.530_17_20.peg
   MetaNetX MNXR8691

10. prephenate dehydratase (PPNDH), EC 4.2.1.51
   proton + Prephenate -> Carbon dioxide + Water + keto-phenylpyruvate  (cytosol)
   Genes: 889220.3.529_10_13.peg
   MetaNetX MNXR4404

11. Phenylalanine Transaminase (PHETA1), EC 2.6.1.1, 2.6.1.42, 2.6.1.5, 2.6.1.57, 2.6.1.58, 2.6.1.9
   2-Oxoglutarate + L-phenylalanine <-> L-glutamate + keto-phenylpyruvate  (cytosol)
   Genes: 889220.3.1174_21.peg or 889220.3.1217_20.peg or 889220.3.1218_20.peg or 889220.3.1219_20.peg or 889220.3.332_21.peg or 889220.3.530_17_20.peg or 889220.3.530_17_20.peg
   Rhea 25155; KEGG R00694; MetaNetX MNXR102631

Genes: 889220.3.529_10_13.peg, 889220.3.1371_9.peg, CJE14_RS03875, CJE14_RS01245, CJE14_RS04800, WP_002852001.1, 889220.3.1174_21.peg, 889220.3.1217_20.peg, 889220.3.1218_20.peg, 889220.3.1219_20.peg, 889220.3.332_21.peg, 889220.3.530_17_20.peg, CJE14_RS05705, WP_002858718.1, 889220.3.1617_1.peg